A KEGG organism pathway
Organism: Parageobacillus sp. KH3-4 (Prokaryotes > Bacteria > Bacilli > Parageobacillus)
Derived from the reference map by orthology, which does not show that the pathway is active here.

Reaction sequence 1:
1. ADP => dADP. dADP + Thioredoxin disulfide + H2O <=> Thioredoxin + ADP (R02017, EC 1.17.4.1). Catalysed by ribonucleoside-diphosphate reductase alpha chain: PspKH34_11090, PspKH34_31310; ribonucleoside-diphosphate reductase beta chain: PspKH34_31320.
2. dADP <=> dATP. ATP + dADP <=> ADP + dATP (R01137, EC 2.7.4.6). Catalysed by nucleoside-diphosphate kinase: ndk (PspKH34_13020).
3. New starting compound: GDP => dGDP. dGDP + Thioredoxin disulfide + H2O <=> GDP + Thioredoxin (R02019, EC 1.17.4.1). Catalysed by ribonucleoside-diphosphate reductase alpha chain: PspKH34_11090, PspKH34_31310; ribonucleoside-diphosphate reductase beta chain: PspKH34_31320.
4. dGDP <=> dGTP. ATP + dGDP <=> ADP + dGTP (R01857, EC 2.7.4.6). Catalysed by nucleoside-diphosphate kinase: ndk.
5. New starting compound: CDP => dCDP. dCDP + Thioredoxin disulfide + H2O <=> Thioredoxin + CDP (R02024, EC 1.17.4.1). Catalysed by ribonucleoside-diphosphate reductase alpha chain: PspKH34_11090, PspKH34_31310; ribonucleoside-diphosphate reductase beta chain: PspKH34_31320.
6. dCDP <=> dCTP. ATP + dCDP <=> ADP + dCTP (R02326, EC 2.7.4.6). Catalysed by nucleoside-diphosphate kinase: ndk.
7. New starting compound: UDP <=> dUDP. dUDP + Thioredoxin disulfide + H2O <=> Thioredoxin + UDP (R02018, EC 1.17.4.1). Catalysed by ribonucleoside-diphosphate reductase alpha chain: PspKH34_11090, PspKH34_31310; ribonucleoside-diphosphate reductase beta chain: PspKH34_31320.
8. dUDP <=> dUTP. ATP + dUDP <=> ADP + dUTP (R02331, EC 2.7.4.6). Catalysed by nucleoside-diphosphate kinase: ndk.

Reaction sequence 2:
1. IMP => Xanthosine 5'-phosphate. IMP + NAD+ + H2O <=> Xanthosine 5'-phosphate + NADH + H+ (R01130, EC 1.1.1.205). Catalysed by IMP dehydrogenase: guaB (PspKH34_00090).
2. Xanthosine 5'-phosphate => GMP. ATP + Xanthosine 5'-phosphate + Ammonia <=> AMP + Diphosphate + GMP (R01230, EC 6.3.5.2). Catalysed by GMP synthase (glutamine-hydrolysing): guaA (PspKH34_35470). Alternatively: ATP + Xanthosine 5'-phosphate + L-Glutamine + H2O <=> AMP + Diphosphate + GMP + L-Glutamate (R01231, EC 6.3.5.2). Catalysed by GMP synthase (glutamine-hydrolysing): guaA.
3. GMP <=> GDP. ATP + GMP <=> ADP + GDP (R00332, EC 2.7.4.8). Catalysed by guanylate kinase: gmk (PspKH34_26640).
4. GDP <=> GTP. ATP + GDP <=> ADP + GTP (R00330, EC 2.7.4.6). Catalysed by nucleoside-diphosphate kinase: ndk.

Reaction sequence 3:
1. UMP <=> UDP. ATP + UMP <=> ADP + UDP (R00158, EC 2.7.4.22). Catalysed by uridylate kinase: pyrH (PspKH34_25820).
2. UDP <=> UTP. ATP + UDP <=> ADP + UTP (R00156, EC 2.7.4.6). Catalysed by nucleoside-diphosphate kinase: ndk.
3. UTP => CTP. ATP + UTP + Ammonia <=> ADP + Orthophosphate + CTP (R00571, EC 6.3.4.2). Catalysed by CTP synthase: pyrG (PspKH34_37020). Alternatively: ATP + UTP + L-Glutamine + H2O <=> ADP + Orthophosphate + CTP + L-Glutamate (R00573, EC 6.3.4.2). Catalysed by CTP synthase: pyrG.
4. CTP <=> CDP. ATP + CDP <=> ADP + CTP (R00570, EC 2.7.4.6). Catalysed by nucleoside-diphosphate kinase: ndk.

Reaction sequence 4:
1. IMP => N6-(1,2-Dicarboxyethyl)-AMP. GTP + IMP + L-Aspartate <=> GDP + Orthophosphate + N6-(1,2-Dicarboxyethyl)-AMP (R01135, EC 6.3.4.4). Catalysed by adenylosuccinate synthase: purA (PspKH34_37890).
2. N6-(1,2-Dicarboxyethyl)-AMP => AMP. N6-(1,2-Dicarboxyethyl)-AMP <=> Fumarate + AMP (R01083, EC 4.3.2.2). Catalysed by adenylosuccinate lyase: purB (PspKH34_35410).
3. AMP <=> ADP. ATP + AMP <=> 2 ADP (R00127, EC 2.7.4.3). Catalysed by adenylate kinase: adk (PspKH34_01290).
4. ADP <=> ATP. ATP + NDP <=> ADP + Nucleoside triphosphate (R00331, EC 2.7.4.6). Catalysed by nucleoside-diphosphate kinase: ndk.

Reaction sequence 5 (genes listed for only part of it):
1. UDP <=> dUDP. Reaction R02018 (PspKH34_11090, PspKH34_31310, PspKH34_31320), as in step 7 of reaction sequence 1.
2. dUDP <=> dUTP. Reaction R02331 (ndk), as in step 8 of reaction sequence 1.
3. dUTP => dUMP. Reaction R02100. No gene is listed for this step.
4. dUMP => dTMP. dUMP + 5,10-Methylenetetrahydrofolate <=> Dihydrofolate + dTMP (R02101, EC 2.1.1.45). Catalysed by thymidylate synthase: thyA (PspKH34_19760).
5. dTMP => dTDP. ATP + dTMP <=> ADP + dTDP (R02094, EC 2.7.4.9). Catalysed by dTMP kinase: tmk (PspKH34_00260).
6. dTDP <=> dTTP. ATP + dTDP <=> ADP + dTTP (R02093, EC 2.7.4.6). Catalysed by nucleoside-diphosphate kinase: ndk.

Reaction sequence 6 (genes listed for only part of it):
1. AMP => IMP. Reaction R00181. No gene is listed for this step.
2. IMP => Inosine. IMP + H2O <=> Inosine + Orthophosphate (R01126, EC 3.1.3.5). Catalysed by 5'-nucleotidase: PspKH34_19610.
3. From the substrate of step 1: AMP => Adenosine. AMP + H2O <=> Adenosine + Orthophosphate (R00183, EC 3.1.3.5). Catalysed by 5'-nucleotidase: PspKH34_19610.
4. Adenosine => Inosine. Adenosine + H2O <=> Inosine + Ammonia (R01560, EC 3.5.4.4). Catalysed by purine-nucleoside/S-methyl-5'-thioadenosine phosphorylase / adenosine deaminase: PspKH34_26880.
5. Inosine <=> Hypoxanthine. Inosine + Orthophosphate <=> Hypoxanthine + alpha-D-Ribose 1-phosphate (R01863, EC 2.4.2.1). Catalysed by purine-nucleoside phosphorylase: deoD_1 (PspKH34_11960); purine-nucleoside phosphorylase: deoD_2 (PspKH34_16300); purine-nucleoside/S-methyl-5'-thioadenosine phosphorylase / adenosine deaminase: PspKH34_26880.
6. Hypoxanthine => Xanthine. Reaction R01768 or R01769. No gene is listed for this step.
7. Xanthine => Urate. Reaction R02103 or R02107. No gene is listed for this step.

Reaction sequence 7 (genes listed for only part of it):
1. GMP => Guanosine. GMP + H2O <=> Guanosine + Orthophosphate (R01227, EC 3.1.3.5). Catalysed by 5'-nucleotidase: PspKH34_19610.
2. Guanosine <=> Guanine. Guanosine + Orthophosphate <=> Guanine + alpha-D-Ribose 1-phosphate (R02147, EC 2.4.2.1). Catalysed by purine-nucleoside phosphorylase: deoD_1; purine-nucleoside phosphorylase: deoD_2; purine-nucleoside/S-methyl-5'-thioadenosine phosphorylase / adenosine deaminase: PspKH34_26880.
3. Guanine => Xanthine. Reaction R01676. No gene is listed for this step.
4. Xanthine => Urate. Reaction R02103 or R02107. No gene is listed for this step.

Further reactions:
* Adenine <=> AMP. AMP + Diphosphate <=> Adenine + 5-Phospho-alpha-D-ribose 1-diphosphate (R00190, EC 2.4.2.7). Catalysed by adenine phosphoribosyltransferase: apt (PspKH34_09070).
* Adenine => Hypoxanthine. Adenine + H2O <=> Hypoxanthine + Ammonia (R01244, EC 3.5.4.2). Catalysed by adenine deaminase: yerA (PspKH34_22590), ade (PspKH34_35300).
* Hypoxanthine => IMP. IMP + Diphosphate <=> Hypoxanthine + 5-Phospho-alpha-D-ribose 1-diphosphate (R01132, EC 2.4.2.8). Catalysed by hypoxanthine phosphoribosyltransferase: hprT (PspKH34_00640).
* Deoxyguanosine => dGMP. ATP + Deoxyguanosine <=> ADP + dGMP (R01967, EC 2.7.1.113). Catalysed by deoxyguanosine kinase: PspKH34_00150.
* dGMP => Deoxyguanosine. dGMP + H2O <=> Deoxyguanosine + Orthophosphate (R01968, EC 3.1.3.5). Catalysed by 5'-nucleotidase: PspKH34_19610.
* Deoxyguanosine <=> Guanine. Deoxyguanosine + Orthophosphate <=> Guanine + 2-Deoxy-D-ribose 1-phosphate (R01969, EC 2.4.2.1). Catalysed by purine-nucleoside phosphorylase: deoD_1; purine-nucleoside phosphorylase: deoD_2.
* Guanine => GMP. GMP + Diphosphate <=> Guanine + 5-Phospho-alpha-D-ribose 1-diphosphate (R01229, EC 2.4.2.22, 2.4.2.8). Catalysed by hypoxanthine phosphoribosyltransferase: hprT; xanthine phosphoribosyltransferase: xpt (PspKH34_15980).
* dGMP <=> dGDP. ATP + dGMP <=> ADP + dGDP (R02090, EC 2.7.4.8). Catalysed by guanylate kinase: gmk.
* Uracil => UMP. UMP + Diphosphate <=> Uracil + 5-Phospho-alpha-D-ribose 1-diphosphate (R00966, EC 2.4.2.9). Catalysed by uracil phosphoribosyltransferase: upp (PspKH34_36760); pyrimidine operon attenuation protein / uracil phosphoribosyltransferase: pyrR (PspKH34_26790).
* UMP => Uridine. UMP + H2O <=> Uridine + Orthophosphate (R00963, EC 3.1.3.5). Catalysed by 5'-nucleotidase: PspKH34_19610.
* Uridine => UMP. ATP + Uridine <=> ADP + UMP (R00964, EC 2.7.1.48). Catalysed by uridine kinase: udk_1 (PspKH34_09360).
* Uridine => UMP. GTP + Uridine <=> GDP + UMP (R00968, EC 2.7.1.48). Catalysed by uridine kinase: udk_1.
* Uridine <=> Uracil. Uridine + Orthophosphate <=> Uracil + alpha-D-Ribose 1-phosphate (R01876, EC 2.4.2.2). Catalysed by pyrimidine-nucleoside phosphorylase: pdp (PspKH34_11970).
* CMP => Cytidine. CMP + H2O <=> Cytidine + Orthophosphate (R00511, EC 3.1.3.5). Catalysed by 5'-nucleotidase: PspKH34_19610.
* Cytidine => CMP. ATP + Cytidine <=> ADP + CMP (R00513, EC 2.7.1.48). Catalysed by uridine kinase: udk_1.
* CMP <=> CDP. ATP + CMP <=> ADP + CDP (R00512, EC 2.7.4.25). Catalysed by CMP/dCMP kinase: cmk (PspKH34_12780).
* Cytidine => CMP. GTP + Cytidine <=> GDP + CMP (R00517, EC 2.7.1.48). Catalysed by uridine kinase: udk_1.
* Cytidine => Uridine. Cytidine + H2O <=> Uridine + Ammonia (R01878, EC 3.5.4.5). Catalysed by cytidine deaminase: cdd (PspKH34_10370).
* Cytidine <=> Cytosine. Cytidine + Orthophosphate <=> Cytosine + alpha-D-Ribose 1-phosphate (R02296, EC 2.4.2.2). Catalysed by pyrimidine-nucleoside phosphorylase: pdp.
* dCMP => dUMP. dCMP + H2O <=> dUMP + Ammonia (R01663, EC 3.5.4.12). Catalysed by dCMP deaminase: PspKH34_10100.
* dUMP => dUDP. ATP + dUMP <=> ADP + dUDP (R02098, EC 2.7.4.9). Catalysed by dTMP kinase: tmk.
* dUMP => Deoxyuridine. dUMP + H2O <=> Deoxyuridine + Orthophosphate (R02102, EC 3.1.3.5). Catalysed by 5'-nucleotidase: PspKH34_19610.
* Deoxyuridine => dUMP. ATP + Deoxyuridine <=> ADP + dUMP (R02099, EC 2.7.1.21). Catalysed by thymidine kinase: tdk (PspKH34_36930).
* dCMP => Deoxycytidine. dCMP + H2O <=> Deoxycytidine + Orthophosphate (R01664, EC 3.1.3.5). Catalysed by 5'-nucleotidase: PspKH34_19610.
* Deoxycytidine => dCMP. ATP + Deoxycytidine <=> ADP + dCMP (R01666, EC 2.7.1.74). Catalysed by deoxyadenosine/deoxycytidine kinase: dck (PspKH34_00140).
* dCMP <=> dCDP. ATP + dCMP <=> ADP + dCDP (R01665, EC 2.7.4.25). Catalysed by CMP/dCMP kinase: cmk.
* Deoxycytidine => Deoxyuridine. Deoxycytidine + H2O <=> Deoxyuridine + Ammonia (R02485, EC 3.5.4.5). Catalysed by cytidine deaminase: cdd.
* dTMP => Thymidine. dTMP + H2O <=> Thymidine + Orthophosphate (R01569, EC 3.1.3.5). Catalysed by 5'-nucleotidase: PspKH34_19610.
* Thymidine => dTMP. ATP + Thymidine <=> ADP + dTMP (R01567, EC 2.7.1.21). Catalysed by thymidine kinase: tdk.
* Thymidine <=> Thymine. Thymidine + Orthophosphate <=> Thymine + 2-Deoxy-D-ribose 1-phosphate (R01570, EC 2.4.2.2). Catalysed by pyrimidine-nucleoside phosphorylase: pdp.
* dTTP => dTMP. dTTP + H2O <=> dTMP + Diphosphate (R11323, EC 3.6.1.-). Catalysed by nucleoside triphosphate pyrophosphatase: maf (PspKH34_08650).
* Adenosine <=> Adenine. Adenosine + Orthophosphate <=> Adenine + alpha-D-Ribose 1-phosphate (R01561, EC 2.4.2.1). Catalysed by purine-nucleoside phosphorylase: deoD_1; purine-nucleoside phosphorylase: deoD_2; purine-nucleoside/S-methyl-5'-thioadenosine phosphorylase / adenosine deaminase: PspKH34_26880.
* Xanthine => Xanthosine 5'-phosphate. Xanthosine 5'-phosphate + Diphosphate <=> Xanthine + 5-Phospho-alpha-D-ribose 1-diphosphate (R02142, EC 2.4.2.22, 2.4.2.8). Catalysed by hypoxanthine phosphoribosyltransferase: hprT; xanthine phosphoribosyltransferase: xpt.
* Xanthosine 5'-phosphate => Xanthosine. Xanthosine 5'-phosphate + H2O <=> Xanthosine + Orthophosphate (R02719, EC 3.1.3.5). Catalysed by 5'-nucleotidase: PspKH34_19610.
* Xanthosine <=> Xanthine. Xanthosine + Orthophosphate <=> Xanthine + alpha-D-Ribose 1-phosphate (R02297, EC 2.4.2.1). Catalysed by purine-nucleoside phosphorylase: deoD_1; purine-nucleoside phosphorylase: deoD_2.
* UTP => UMP. UTP + H2O <=> UMP + Diphosphate (R00662, EC 3.6.1.-). Catalysed by nucleoside triphosphate pyrophosphatase: maf.
* CTP => CMP. CTP + H2O <=> CMP + Diphosphate (R00515, EC 3.6.1.-). Catalysed by nucleoside triphosphate pyrophosphatase: maf.
* XTP => Xanthosine 5'-phosphate. XTP + H2O <=> Xanthosine 5'-phosphate + Diphosphate (R02720, EC 3.6.1.66). Catalysed by XTP/dITP diphosphohydrolase: PspKH34_08190.
* dIDP <=> dITP. ATP + dIDP <=> ADP + dITP (R03530, EC 2.7.4.6). Catalysed by nucleoside-diphosphate kinase: ndk.
* dITP => 2'-Deoxyinosine 5'-phosphate. dITP + H2O <=> 2'-Deoxyinosine 5'-phosphate + Diphosphate (R03531, EC 3.6.1.66). Catalysed by XTP/dITP diphosphohydrolase: PspKH34_08190.
* 2'-Deoxyinosine 5'-phosphate => Deoxyinosine. 2'-Deoxyinosine 5'-phosphate + H2O <=> Deoxyinosine + Orthophosphate (R12958, EC 3.1.3.5). Catalysed by 5'-nucleotidase: PspKH34_19610.
* Deoxyinosine <=> Hypoxanthine. Deoxyinosine + Orthophosphate <=> Hypoxanthine + 2-Deoxy-D-ribose 1-phosphate (R02748, EC 2.4.2.1). Catalysed by purine-nucleoside phosphorylase: deoD_1; purine-nucleoside phosphorylase: deoD_2.
* XTP => XDP. XTP + H2O <=> XDP + Orthophosphate (R12589, EC 3.6.1.73). Catalysed by inosine/xanthosine triphosphatase: PspKH34_06820.
* ITP => IDP. ITP + H2O <=> IDP + Orthophosphate (R00719, EC 3.6.1.73). Catalysed by inosine/xanthosine triphosphatase: PspKH34_06820.
* IDP <=> ITP. ATP + IDP <=> ADP + ITP (R00722, EC 2.7.4.6). Catalysed by nucleoside-diphosphate kinase: ndk.
* dAMP <=> dADP. ATP + dAMP <=> ADP + dADP (R01547, EC 2.7.4.3). Catalysed by adenylate kinase: adk.
* dAMP => Deoxyadenosine. dAMP + H2O <=> Deoxyadenosine + Orthophosphate (R02088, EC 3.1.3.5). Catalysed by 5'-nucleotidase: PspKH34_19610.
* Deoxyadenosine => dAMP. ATP + Deoxyadenosine <=> ADP + dAMP (R02089, EC 2.7.1.76). Catalysed by deoxyadenosine/deoxycytidine kinase: dck.
* Deoxyadenosine <=> Adenine. Deoxyadenosine + Orthophosphate <=> Adenine + 2-Deoxy-D-ribose 1-phosphate (R02557, EC 2.4.2.1). Catalysed by purine-nucleoside phosphorylase: deoD_1; purine-nucleoside phosphorylase: deoD_2.

This pathway is Nucleotide metabolism - Parageobacillus sp. KH3-4.
KEGG pathway parg01232
Class: Pathway map

Modules complete in this genome:
* Adenine ribonucleotide biosynthesis, IMP => ADP,ATP (M00049)
* Guanine ribonucleotide biosynthesis, IMP => GDP,GTP (M00050)
* Pyrimidine ribonucleotide biosynthesis, UMP => UDP/UTP,CDP/CTP (M00052)
* Deoxyribonucleotide biosynthesis, ADP/GDP/CDP/UDP => dATP/dGTP/dCTP/dUTP (M00053)
